Nicotinate and nicotinamide metabolism in an organism or community that the file does not name
Subsystem of 2015_03_02_model (marichards/methanococcus), a genome-scale metabolic model of an organism or community that the file does not name. It holds 7 reactions and 5 genes.
The model file names no subsystems; reactions are grouped by the subsystem or pathway that their identifiers have in BiGG, VMH, KEGG or MetaCyc, so a group may be only a fragment of its pathway.

reaction | equation | compartment | EC | gene rule | PMID
rxn02988_c0: quinolinate synthase | Iminoaspartate + Glycerone-phosphate -> H + 2 H2O + Phosphate + Quinolinate | cytosol | 2.5.1.72 | mmp1242 | -
rxn02402_c0: Nicotinate-nucleotide:pyrophosphate phosphoribosyltransferase | 2 H + Quinolinate + PRPP -> CO2 + PPi + Nicotinate_ribonucleotide | cytosol | 2.4.2.19 | mmp0877 | -
rxn02155_c0: ATP:nicotinamide-nucleotide adenylyltransferase | ATP + Nicotinate_ribonucleotide -> PPi + Deamido-NAD | cytosol | 2.7.7.1, 2.7.7.18 | - | -
rxn00138_c0: Deamino-NAD+:ammonia ligase (AMP-forming) | ATP + NH3 + Deamido-NAD -> NAD + PPi + AMP | cytosol | 6.3.1.5 | mmp1349 | -
rxn00105_c0: ATP:nicotinamide-nucleotide adenylyltransferase | ATP + Nicotinamide_ribonucleotide <-> NAD + PPi | cytosol | 2.7.7.1, 2.7.7.18 | mmp1578 | -
rxn00077_c0: ATP:NAD+ 2'-phosphotransferase | NAD + ATP <-> NADP + ADP | cytosol | 2.7.1.23 | mmp1489 | -
rxn01265_c0: Nicotinate D-ribonucleotide:pyrophosphate phosphoribosyltransferase | H + Niacin + PRPP -> PPi + Nicotinate_ribonucleotide | cytosol | 2.4.2.11 | - | -